One subsystem of AGORA2 Enterococcus faecalis B 4 111, a genome-scale metabolic model of Enterococcus faecalis B 4 111, version 2.01: 4 reactions and 4 genes.

1. Adenine Phosphoribosyltransferase, EC 2.4.2.7, 2.4.2.8
   Adenine + 5-Phospho-alpha-D-ribose 1-diphosphate => AMP + Diphosphate  (cytosol)
   Genes: WOA_RS12770

2. Guanine Phosphoribosyltransferase, EC 2.4.2.22, 2.4.2.7, 2.4.2.8
   Guanine + 5-Phospho-alpha-D-ribose 1-diphosphate => GMP + Diphosphate  (cytosol)
   Genes: WOA_RS06705

3. Hypoxanthine Phosphoribosyltransferase (Hypoxanthine), EC 2.4.2.8
   Hypoxanthine + 5-Phospho-alpha-D-ribose 1-diphosphate => IMP + Diphosphate  (cytosol)
   Genes: WOA_RS06705

4. uracil phosphoribosyltransferase, EC 2.4.2.9
   5-Phospho-alpha-D-ribose 1-diphosphate + uracil => Diphosphate + UMP  (cytosol)
   Genes: WOA_RS12940 and (WOA_RS15510 or WOA_RS12940)

Subsystem: Nucleotide salvage pathway